A KEGG organism pathway
Organism: Anaplasma marginale Dawn (Prokaryotes > Bacteria > Alphaproteobacteria > Anaplasma)
Genes are placed on KEGG's reference pathway by orthology. The organism may not use every step.

Reaction sequence 1 (genes listed for only part of it):
1) L-Glutamate => L-Glutamyl-tRNA(Glu). tRNA(Glu) + L-Glutamate + ATP <=> L-Glutamyl-tRNA(Glu) + Diphosphate + AMP (R05578, EC 6.1.1.17). Catalysed by glutamyl-tRNA synthetase: U370_00155.
2) L-Glutamyl-tRNA(Glu) => (S)-4-Amino-5-oxopentanoate. Reaction R04109. No gene is listed for this step.
3) (S)-4-Amino-5-oxopentanoate => 5-Aminolevulinate. Reaction R02272. No gene is listed for this step.
4) 5-Aminolevulinate => Porphobilinogen. 2 5-Aminolevulinate <=> Porphobilinogen + 2 H2O (R00036, EC 4.2.1.24). Catalysed by porphobilinogen synthase: U370_01555.
5) Porphobilinogen => Hydroxymethylbilane. 4 Porphobilinogen + H2O <=> Hydroxymethylbilane + 4 Ammonia (R00084, EC 2.5.1.61). Catalysed by hydroxymethylbilane synthase: U370_02665.
6) Hydroxymethylbilane => Uroporphyrinogen III. Hydroxymethylbilane <=> Uroporphyrinogen III + H2O (R03165, EC 4.2.1.75). Catalysed by uroporphyrinogen-III synthase: U370_03125.
7) Uroporphyrinogen III => Coproporphyrinogen III. Reaction R03197. No gene is listed for this step.
8) Coproporphyrinogen III => Protoporphyrinogen IX. Coproporphyrinogen III + Oxygen <=> Protoporphyrinogen IX + 2 CO2 + 2 H2O (R03220, EC 1.3.3.3). Catalysed by coproporphyrinogen III oxidase: U370_02850.
9) Protoporphyrinogen IX => Protoporphyrin. Protoporphyrinogen IX + 3 Acceptor <=> Protoporphyrin + 3 Reduced acceptor (R12605, EC 1.3.99.-). Catalysed by protoporphyrinogen IX oxidase: U370_05080.
10) Protoporphyrin => Heme. Protoporphyrin + Fe2+ <=> Heme + 2 H+ (R00310, EC 4.98.1.1). Catalysed by protoporphyrin/coproporphyrin ferrochelatase: U370_03510.

Further reactions:
* Coproporphyrin III => Fe-coproporphyrin III. Fe-coproporphyrin III + 2 H+ <=> Coproporphyrin III + Fe2+ (R11329, EC 4.99.1.9). Catalysed by protoporphyrin/coproporphyrin ferrochelatase: U370_03510.
* Glycine => 5-Aminolevulinate. Succinyl-CoA + Glycine <=> 5-Aminolevulinate + CoA + CO2 (R00830, EC 2.3.1.37). Catalysed by 5-aminolevulinate synthase: U370_04480.
* Heme => Heme O. Heme + H2O + trans,trans-Farnesyl diphosphate <=> Heme O + Diphosphate (R07411, EC 2.5.1.141). Catalysed by heme o synthase: U370_03810.

Other genes on the map:
* U370_00520: heme

The pathway described above: Porphyrin metabolism - Anaplasma marginale Dawn
KEGG pathway amw00860
Class: Metabolism > Metabolism of cofactors and vitamins

Porphyrins are a group of chemical compounds with the backbone ring structure consisting of four linked pyrrole units. Metal complexes of porphyrins, as well as those of corrinoids with the one-carbon shorter ring structure, play important biological roles. They include iron-containing heme, magnesium-containing chlorophyll, nickel-containing coenzyme F430 and cobalt-containing cobamide (such as vitamin B12 coenzyme) as shown in this map.
